Pathway: Phenylalanine, tyrosine and tryptophan biosynthesis - Paenibacillus sp. PK1-4R
KEGG pathway papk00400
Organism: Paenibacillus sp. PK1-4R
Projected from a reference pathway through KEGG orthologs, so not all of it need apply to this organism.
Only part of this genome's gene assignments is listed here.
Class: Metabolism > Amino acid metabolism

Reactions:
2-Dehydro-3-deoxy-D-arabino-heptonate 7-phosphate => 3-Dehydroquinate. 2-Dehydro-3-deoxy-D-arabino-heptonate 7-phosphate <=> 3-Dehydroquinate + Orthophosphate (R03083, EC 4.2.3.4). Catalysed by 3-dehydroquinate synthase: aroB (QNO02_18945).
Phenylpyruvate <=> L-Phenylalanine. L-Phenylalanine + 2-Oxoglutarate <=> Phenylpyruvate + L-Glutamate (R00694, EC 2.6.1.9). Catalysed by histidinol-phosphate aminotransferase: hisC (QNO02_18905).
3-(4-Hydroxyphenyl)pyruvate <=> L-Tyrosine. L-Tyrosine + 2-Oxoglutarate <=> 3-(4-Hydroxyphenyl)pyruvate + L-Glutamate (R00734, EC 2.6.1.9). Catalysed by histidinol-phosphate aminotransferase: hisC.
